beta-Alanine metabolism in Corynebacterium diphtheriae (strain 31A)
Subsystem of Path2Models BMID000000141364, a genome-scale metabolic model of Corynebacterium diphtheriae (strain 31A). It holds 2 reactions and 5 genes.
The model assigns no subsystems; reactions are grouped by the KEGG pathway of their KEGG reaction, so a group may be only a fragment of its pathway. Arrows are two-way because the pipeline did not curate directions.

1. 3-Hydroxypropionyl-CoA hydro-lyase, EC 4.2.1.116, 4.2.1.17
   H2O + acryloyl-CoA(4-) <=> 3-hydroxypropanoyl-CoA(4-)  (intracellular)
   Genes: CD31A_0823
   KEGG R03045

2. (R)-Pantoate:beta-alanine ligase (AMP-forming), EC 6.3.2.1
   H(+) + diphosphate(3-) + AMP + (R)-pantothenate <=> beta-alanine zwitterion + ATP + (R)-pantoate  (intracellular)
   Genes: CD31A_1984 or CD31A_2379 or MetaCyc_GH9X_2034_MONOMER or MetaCyc_GH9X_2435_MONOMER
   KEGG R02473